Organism: Homo sapiens
Category: Metabolic

## Summary
A triglyceride (TG, triacylglycerol, TAG, or triacylglyceride) is an ester derived from glycerol and three fatty acids. Triglycerides are the main constituents of body fat in humans and other animals, as well as vegetable fat. They are also present in the blood to enable the bidirectional transference of adipose fat and blood glucose from the liver, and are a major component of human skin oils. (Wikipedia) De novo biosynthesis of triglycerides is also known as the phosphatidic acid pathway, and it is mainly associated with the liver and adipose tissue. All membrane-localized enzymes are coloured dark green in the image. First, dihydroxyacetone phosphate (or glycerone phosphate) from glycolysis is used by the cytosolic enzyme glycerol-3-phosphate dehydrogenase [NAD(+)] to synthesize sn-glycerol 3-phosphate. Second, the mitochondrial outer membrane enzyme glycerol-3-phosphate acyltransferase esterifies an acyl-group to the sn-1 position of sn-glycerol 3-phosphate to form 1-acyl-sn-glycerol 3-phosphate (lysophosphatidic acid or LPA). The next three steps are localized to the endoplasmic reticulum membrane. The enzyme 1-acyl-sn-glycerol-3-phosphate acyltransferase converts LPA into phosphatidic acid (1,2-diacyl-sn-glycerol 3-phosphate) by esterifying an acyl-group to the sn-2 position of the glycerol backbone. Next, magnesium-dependent phosphatidate phosphatase catalyzes the conversion of phosphatidic acid into diacylglycerol. Last, the enzyme diacylglycerol O-acyltransferase synthesizes triacylglycerol from diacylglycerol and a fatty acyl-CoA.

## Reactions
1. NADH + Dihydroxyacetone phosphate + Hydrogen Ion => NAD + Glycerol 3-phosphate; catalysed by Glycerol-3-phosphate dehydrogenase [NAD(+)], cytoplasmic (GPD1)
2. Glycerol 3-phosphate + Erucoyl-CoA => Coenzyme A + LPA(22:1(13Z)/0:0); catalysed by Glycerol-3-phosphate acyltransferase 1, mitochondrial (GPAM)
3. LPA(22:1(13Z)/0:0) + Meadoyl-CoA => Coenzyme A + PA(22:1(13Z)/20:3(5Z,8Z,11Z)); catalysed by 1-acyl-sn-glycerol-3-phosphate acyltransferase alpha (AGPAT1)
4. Water + PA(22:1(13Z)/20:3(5Z,8Z,11Z)) => DG(22:1(13Z)/20:3(5Z,8Z,11Z)/0:0) + Phosphate; catalysed by Phosphatidate phosphatase LPIN1 (LPIN1)
5. Nervonoyl-CoA + DG(22:1(13Z)/20:3(5Z,8Z,11Z)/0:0) => Coenzyme A + TG(22:1(13Z)/20:3(5Z,8Z,11Z)/24:1(15Z)); catalysed by Diacylglycerol O-acyltransferase 1 (DGAT1)

## Linked pathways
Glycolysis via Dihydroxyacetone phosphate

## Proteins
Glycerol-3-phosphate acyltransferase 1, mitochondrial (GPAM, Q9HCL2); Glycerol-3-phosphate dehydrogenase [NAD(+)], cytoplasmic (GPD1, P21695); 1-acyl-sn-glycerol-3-phosphate acyltransferase alpha (AGPAT1, Q99943); Diacylglycerol O-acyltransferase 1 (DGAT1, O75907); Phosphatidate phosphatase LPIN1 (LPIN1, Q14693)

## Metabolites
Coenzyme A; DG(22:1(13Z)/20:3(5Z,8Z,11Z)/0:0); Dihydroxyacetone phosphate; Erucoyl-CoA; Glycerol 3-phosphate; Hydrogen Ion; LPA(22:1(13Z)/0:0); Meadoyl-CoA; NAD; NADH; Nervonoyl-CoA; PA(22:1(13Z)/20:3(5Z,8Z,11Z)); Phosphate; TG(22:1(13Z)/20:3(5Z,8Z,11Z)/24:1(15Z)); Water

## References
PMID 18238778, PMID 21873652, PMID 16214399, PMID 8944226, PMID 24549054, PMID 7772607, PMID 14702039, PMID 17974005

Pathway: De Novo Triacylglycerol Biosynthesis TG(22:1(13Z)/20:3(5Z,8Z,11Z)/24:1(15Z)) (SMP0023568, PW024443)